One subsystem of v1 (niazchebuet/mazie_CH), a genome-scale metabolic model of Zea mays: 16 reactions and 29 genes.
The model file names no subsystems; reactions are grouped by the subsystem or pathway that their identifiers have in BiGG, VMH, KEGG or MetaCyc, so a group may be only a fragment of its pathway.

1. rxn03920
   H2O + Cis-4-(1'-Hydroxynaphth-2'-Yl)-2-Oxobut-3-Enoate -> Pyruvate + 1-Hydroxy-2-Naphthaldehyde  ( Bundle sheath plastid)
   Genes: LOC100282861 or aos2

2. rxn03921
   H2O + NAD + 1-Hydroxy-2-Naphthaldehyde <-> H+ + NADH + 1-Hydroxy-2-Naphthoate  ( Bundle sheath plastid)
   Genes: LOC541913

3. rxn03920
   H2O + Cis-4-(1'-Hydroxynaphth-2'-Yl)-2-Oxobut-3-Enoate -> Pyruvate + 1-Hydroxy-2-Naphthaldehyde  ( Mesophyll plastid)
   Genes: LOC100282861 or aos2

4. rxn03921
   H2O + NAD + 1-Hydroxy-2-Naphthaldehyde <-> NADH + H+ + 1-Hydroxy-2-Naphthoate  ( Mesophyll plastid)
   Genes: LOC541913

5. rxn03921
   H2O + NAD + 1-Hydroxy-2-Naphthaldehyde <-> H+ + NADH + 1-Hydroxy-2-Naphthoate  ( Bundle sheath mitochondria)
   Genes: LOC541913

6. rxn03921
   H2O + NAD + 1-Hydroxy-2-Naphthaldehyde <-> H+ + NADH + 1-Hydroxy-2-Naphthoate  ( Bundle Sheath Peroxisome)
   Genes: LOC541913

7. rxn03921
   H2O + NAD + 1-Hydroxy-2-Naphthaldehyde <-> H+ + NADH + 1-Hydroxy-2-Naphthoate  ( Mesophyll mitochondria)
   Genes: LOC541913

8. rxn11686
   2 H+ + Oxygen + Anthracene -> Anthracene-9,10-Dihydrodiol  ( Bundle sheath plastid)
   Genes: LOC100501810 or AC209987.4_FG002 or LOC100501810 or LOC103635008 or LOC100501810 or LOC100194166 or LOC100501810 or LOC103636404 or LOC100501810 or LOC100384722 or LOC100501810 or LOC100193331 or LOC100501810 or LOC100281654 or LOC100501810 or GRMZM2G058925 or LOC100501810 or LOC100280087 or LOC100501810 or LOC103638801 or LOC100501810 or LOC103632819 or LOC100501810 or GRMZM2G013357 or LOC100501810 or LOC100193602 or LOC100501810 or LOC100272666 or LOC100501810 or LOC100126887 or LOC100501810 or LOC100501739 or LOC100501810 or LOC100273063 or LOC100501810 or LOC100273463 or LOC100501810 or AC205536.3_FG003 or LOC100501810 or LOC100191305 or LOC100501810 or LOC103646156 or LOC100501810 or AC210173.4_FG005 or LOC100501810 or LOC100501810 or GRMZM2G012966 or AC209987.4_FG002 or LOC103635008 or AC209987.4_FG002 or LOC100194166 or AC209987.4_FG002 or LOC103636404 or AC209987.4_FG002 or LOC100384722 or AC209987.4_FG002 or LOC100193331 or AC209987.4_FG002 or LOC100281654 or AC209987.4_FG002 or GRMZM2G058925 or AC209987.4_FG002 or LOC100280087 or AC209987.4_FG002 or LOC103638801 or AC209987.4_FG002 or LOC103632819 or AC209987.4_FG002 or GRMZM2G013357 or AC209987.4_FG002 or LOC100193602 or AC209987.4_FG002 or LOC100272666 or AC209987.4_FG002 or LOC100126887 or AC209987.4_FG002 or LOC100501739 or AC209987.4_FG002 or LOC100273063 or AC209987.4_FG002 or LOC100273463 or AC209987.4_FG002 or AC205536.3_FG003 or AC209987.4_FG002 or LOC100191305 or AC209987.4_FG002 or LOC103646156 or AC209987.4_FG002 or AC210173.4_FG005 or AC209987.4_FG002 or AC209987.4_FG002 or GRMZM2G012966 or LOC103635008 or LOC100194166 or LOC103635008 or LOC103636404 or LOC103635008 or LOC100384722 or LOC103635008 or LOC100193331 or LOC103635008 or LOC100281654 or LOC103635008 or GRMZM2G058925 or LOC103635008 or LOC100280087 or LOC103635008 or LOC103638801 or LOC103635008 or LOC103632819 or LOC103635008 or GRMZM2G013357 or LOC103635008 or LOC100193602 or LOC103635008 or LOC100272666 or LOC103635008 or LOC100126887 or LOC103635008 or LOC100501739 or LOC103635008 or LOC100273063 or LOC103635008 or LOC100273463 or LOC103635008 or AC205536.3_FG003 or LOC103635008 or LOC100191305 or LOC103635008 or LOC103646156 or LOC103635008 or AC210173.4_FG005 or LOC103635008 or LOC103635008 or GRMZM2G012966 or LOC100194166 or LOC103636404 or LOC100194166 or LOC100384722 or LOC100194166 or LOC100193331 or LOC100194166 or LOC100281654 or LOC100194166 or GRMZM2G058925 or LOC100194166 or LOC100280087 or LOC100194166 or LOC103638801 or LOC100194166 or LOC103632819 or LOC100194166 or GRMZM2G013357 or LOC100194166 or LOC100193602 or LOC100194166 or LOC100272666 or LOC100194166 or LOC100126887 or LOC100194166 or LOC100501739 or LOC100194166 or LOC100273063 or LOC100194166 or LOC100273463 or LOC100194166 or AC205536.3_FG003 or LOC100194166 or LOC100191305 or LOC100194166 or LOC103646156 or LOC100194166 or AC210173.4_FG005 or LOC100194166 or LOC100194166 or GRMZM2G012966 or LOC103636404 or LOC100384722 or LOC103636404 or LOC100193331 or LOC103636404 or LOC100281654 or LOC103636404 or GRMZM2G058925 or LOC103636404 or LOC100280087 or LOC103636404 or LOC103638801 or LOC103636404 or LOC103632819 or LOC103636404 or GRMZM2G013357 or LOC103636404 or LOC100193602 or LOC103636404 or LOC100272666 or LOC103636404 or LOC100126887 or LOC103636404 or LOC100501739 or LOC103636404 or LOC100273063 or LOC103636404 or LOC100273463 or LOC103636404 or AC205536.3_FG003 or LOC103636404 or LOC100191305 or LOC103636404 or LOC103646156 or LOC103636404 or AC210173.4_FG005 or LOC103636404 or LOC103636404 or GRMZM2G012966 or LOC100384722 or LOC100193331 or LOC100384722 or LOC100281654 or LOC100384722 or GRMZM2G058925 or LOC100384722 or LOC100280087 or LOC100384722 or LOC103638801 or LOC100384722 or LOC103632819 or LOC100384722 or GRMZM2G013357 or LOC100384722 or LOC100193602 or LOC100384722 or LOC100272666 or LOC100384722 or LOC100126887 or LOC100384722 or LOC100501739 or LOC100384722 or LOC100273063 or LOC100384722 or LOC100273463 or LOC100384722 or AC205536.3_FG003 or LOC100384722 or LOC100191305 or LOC100384722 or LOC103646156 or LOC100384722 or AC210173.4_FG005 or LOC100384722 or LOC100384722 or GRMZM2G012966 or LOC100193331 or LOC100281654 or LOC100193331 or GRMZM2G058925 or LOC100193331 or LOC100280087 or LOC100193331 or LOC103638801 or LOC100193331 or LOC103632819 or LOC100193331 or GRMZM2G013357 or LOC100193331 or LOC100193602 or LOC100193331 or LOC100272666 or LOC100193331 or LOC100126887 or LOC100193331 or LOC100501739 or LOC100193331 or LOC100273063 or LOC100193331 or LOC100273463 or LOC100193331 or AC205536.3_FG003 or LOC100193331 or LOC100191305 or LOC100193331 or LOC103646156 or LOC100193331 or AC210173.4_FG005 or LOC100193331 or LOC100193331 or GRMZM2G012966 or LOC100281654 or GRMZM2G058925 or LOC100281654 or LOC100280087 or LOC100281654 or LOC103638801 or LOC100281654 or LOC103632819 or LOC100281654 or GRMZM2G013357 or LOC100281654 or LOC100193602 or LOC100281654 or LOC100272666 or LOC100281654 or LOC100126887 or LOC100281654 or LOC100501739 or LOC100281654 or LOC100273063 or LOC100281654 or LOC100273463 or LOC100281654 or AC205536.3_FG003 or LOC100281654 or LOC100191305 or LOC100281654 or LOC103646156 or LOC100281654 or AC210173.4_FG005 or LOC100281654 or LOC100281654 or GRMZM2G012966 or GRMZM2G058925 or LOC100280087 or GRMZM2G058925 or LOC103638801 or GRMZM2G058925 or LOC103632819 or GRMZM2G058925 or GRMZM2G013357 or GRMZM2G058925 or LOC100193602 or GRMZM2G058925 or LOC100272666 or GRMZM2G058925 or LOC100126887 or GRMZM2G058925 or LOC100501739 or GRMZM2G058925 or LOC100273063 or GRMZM2G058925 or LOC100273463 or GRMZM2G058925 or AC205536.3_FG003 or GRMZM2G058925 or LOC100191305 or GRMZM2G058925 or LOC103646156 or GRMZM2G058925 or AC210173.4_FG005 or GRMZM2G058925 or GRMZM2G058925 or GRMZM2G012966 or LOC100280087 or LOC103638801 or LOC100280087 or LOC103632819 or LOC100280087 or GRMZM2G013357 or LOC100280087 or LOC100193602 or LOC100280087 or LOC100272666 or LOC100280087 or LOC100126887 or LOC100280087 or LOC100501739 or LOC100280087 or LOC100273063 or LOC100280087 or LOC100273463 or LOC100280087 or AC205536.3_FG003 or LOC100280087 or LOC100191305 or LOC100280087 or LOC103646156 or LOC100280087 or AC210173.4_FG005 or LOC100280087 or LOC100280087 or GRMZM2G012966 or LOC103638801 or LOC103632819 or LOC103638801 or GRMZM2G013357 or LOC103638801 or LOC100193602 or LOC103638801 or LOC100272666 or LOC103638801 or LOC100126887 or LOC103638801 or LOC100501739 or LOC103638801 or LOC100273063 or LOC103638801 or LOC100273463 or LOC103638801 or AC205536.3_FG003 or LOC103638801 or LOC100191305 or LOC103638801 or LOC103646156 or LOC103638801 or AC210173.4_FG005 or LOC103638801 or LOC103638801 or GRMZM2G012966 or LOC103632819 or GRMZM2G013357 or LOC103632819 or LOC100193602 or LOC103632819 or LOC100272666 or LOC103632819 or LOC100126887 or LOC103632819 or LOC100501739 or LOC103632819 or LOC100273063 or LOC103632819 or LOC100273463 or LOC103632819 or AC205536.3_FG003 or LOC103632819 or LOC100191305 or LOC103632819 or LOC103646156 or LOC103632819 or AC210173.4_FG005 or LOC103632819 or LOC103632819 or GRMZM2G012966 or GRMZM2G013357 or LOC100193602 or GRMZM2G013357 or LOC100272666 or GRMZM2G013357 or LOC100126887 or GRMZM2G013357 or LOC100501739 or GRMZM2G013357 or LOC100273063 or GRMZM2G013357 or LOC100273463 or GRMZM2G013357 or AC205536.3_FG003 or GRMZM2G013357 or LOC100191305 or GRMZM2G013357 or LOC103646156 or GRMZM2G013357 or AC210173.4_FG005 or GRMZM2G013357 or GRMZM2G013357 or GRMZM2G012966 or LOC100193602 or LOC100272666 or LOC100193602 or LOC100126887 or LOC100193602 or LOC100501739 or LOC100193602 or LOC100273063 or LOC100193602 or LOC100273463 or LOC100193602 or AC205536.3_FG003 or LOC100193602 or LOC100191305 or LOC100193602 or LOC103646156 or LOC100193602 or AC210173.4_FG005 or LOC100193602 or LOC100193602 or GRMZM2G012966 or LOC100272666 or LOC100126887 or LOC100272666 or LOC100501739 or LOC100272666 or LOC100273063 or LOC100272666 or LOC100273463 or LOC100272666 or AC205536.3_FG003 or LOC100272666 or LOC100191305 or LOC100272666 or LOC103646156 or LOC100272666 or AC210173.4_FG005 or LOC100272666 or LOC100272666 or GRMZM2G012966 or LOC100126887 or LOC100501739 or LOC100126887 or LOC100273063 or LOC100126887 or LOC100273463 or LOC100126887 or AC205536.3_FG003 or LOC100126887 or LOC100191305 or LOC100126887 or LOC103646156 or LOC100126887 or AC210173.4_FG005 or LOC100126887 or LOC100126887 or GRMZM2G012966 or LOC100501739 or LOC100273063 or LOC100501739 or LOC100273463 or LOC100501739 or AC205536.3_FG003 or LOC100501739 or LOC100191305 or LOC100501739 or LOC103646156 or LOC100501739 or AC210173.4_FG005 or LOC100501739 or LOC100501739 or GRMZM2G012966 or LOC100273063 or LOC100273463 or LOC100273063 or AC205536.3_FG003 or LOC100273063 or LOC100191305 or LOC100273063 or LOC103646156 or LOC100273063 or AC210173.4_FG005 or LOC100273063 or LOC100273063 or GRMZM2G012966 or LOC100273463 or AC205536.3_FG003 or LOC100273463 or LOC100191305 or LOC100273463 or LOC103646156 or LOC100273463 or AC210173.4_FG005 or LOC100273463 or LOC100273463 or GRMZM2G012966 or AC205536.3_FG003 or LOC100191305 or AC205536.3_FG003 or LOC103646156 or AC205536.3_FG003 or AC210173.4_FG005 or AC205536.3_FG003 or AC205536.3_FG003 or GRMZM2G012966 or LOC100191305 or LOC103646156 or LOC100191305 or AC210173.4_FG005 or LOC100191305 or LOC100191305 or GRMZM2G012966 or LOC103646156 or AC210173.4_FG005 or LOC103646156 or LOC103646156 or GRMZM2G012966 or AC210173.4_FG005 or AC210173.4_FG005 or GRMZM2G012966 or GRMZM2G012966

9. rxn07502
   Anthracene-9,10-Dihydrodiol -> 2 H+ + 9,10-Dihydroxyanthracene  ( Bundle sheath plastid)
   Genes: LOC100280420

10. rxn11686
   2 H+ + Oxygen + Anthracene -> Anthracene-9,10-Dihydrodiol  ( Mesophyll plastid)
   Genes: LOC100501810 or AC209987.4_FG002 or LOC100501810 or LOC103635008 or LOC100501810 or LOC100194166 or LOC100501810 or LOC103636404 or LOC100501810 or LOC100384722 or LOC100501810 or LOC100193331 or LOC100501810 or LOC100281654 or LOC100501810 or GRMZM2G058925 or LOC100501810 or LOC100280087 or LOC100501810 or LOC103638801 or LOC100501810 or LOC103632819 or LOC100501810 or GRMZM2G013357 or LOC100501810 or LOC100193602 or LOC100501810 or LOC100272666 or LOC100501810 or LOC100126887 or LOC100501810 or LOC100501739 or LOC100501810 or LOC100273063 or LOC100501810 or LOC100273463 or LOC100501810 or AC205536.3_FG003 or LOC100501810 or LOC100191305 or LOC100501810 or LOC103646156 or LOC100501810 or AC210173.4_FG005 or LOC100501810 or LOC100501810 or GRMZM2G012966 or AC209987.4_FG002 or LOC103635008 or AC209987.4_FG002 or LOC100194166 or AC209987.4_FG002 or LOC103636404 or AC209987.4_FG002 or LOC100384722 or AC209987.4_FG002 or LOC100193331 or AC209987.4_FG002 or LOC100281654 or AC209987.4_FG002 or GRMZM2G058925 or AC209987.4_FG002 or LOC100280087 or AC209987.4_FG002 or LOC103638801 or AC209987.4_FG002 or LOC103632819 or AC209987.4_FG002 or GRMZM2G013357 or AC209987.4_FG002 or LOC100193602 or AC209987.4_FG002 or LOC100272666 or AC209987.4_FG002 or LOC100126887 or AC209987.4_FG002 or LOC100501739 or AC209987.4_FG002 or LOC100273063 or AC209987.4_FG002 or LOC100273463 or AC209987.4_FG002 or AC205536.3_FG003 or AC209987.4_FG002 or LOC100191305 or AC209987.4_FG002 or LOC103646156 or AC209987.4_FG002 or AC210173.4_FG005 or AC209987.4_FG002 or AC209987.4_FG002 or GRMZM2G012966 or LOC103635008 or LOC100194166 or LOC103635008 or LOC103636404 or LOC103635008 or LOC100384722 or LOC103635008 or LOC100193331 or LOC103635008 or LOC100281654 or LOC103635008 or GRMZM2G058925 or LOC103635008 or LOC100280087 or LOC103635008 or LOC103638801 or LOC103635008 or LOC103632819 or LOC103635008 or GRMZM2G013357 or LOC103635008 or LOC100193602 or LOC103635008 or LOC100272666 or LOC103635008 or LOC100126887 or LOC103635008 or LOC100501739 or LOC103635008 or LOC100273063 or LOC103635008 or LOC100273463 or LOC103635008 or AC205536.3_FG003 or LOC103635008 or LOC100191305 or LOC103635008 or LOC103646156 or LOC103635008 or AC210173.4_FG005 or LOC103635008 or LOC103635008 or GRMZM2G012966 or LOC100194166 or LOC103636404 or LOC100194166 or LOC100384722 or LOC100194166 or LOC100193331 or LOC100194166 or LOC100281654 or LOC100194166 or GRMZM2G058925 or LOC100194166 or LOC100280087 or LOC100194166 or LOC103638801 or LOC100194166 or LOC103632819 or LOC100194166 or GRMZM2G013357 or LOC100194166 or LOC100193602 or LOC100194166 or LOC100272666 or LOC100194166 or LOC100126887 or LOC100194166 or LOC100501739 or LOC100194166 or LOC100273063 or LOC100194166 or LOC100273463 or LOC100194166 or AC205536.3_FG003 or LOC100194166 or LOC100191305 or LOC100194166 or LOC103646156 or LOC100194166 or AC210173.4_FG005 or LOC100194166 or LOC100194166 or GRMZM2G012966 or LOC103636404 or LOC100384722 or LOC103636404 or LOC100193331 or LOC103636404 or LOC100281654 or LOC103636404 or GRMZM2G058925 or LOC103636404 or LOC100280087 or LOC103636404 or LOC103638801 or LOC103636404 or LOC103632819 or LOC103636404 or GRMZM2G013357 or LOC103636404 or LOC100193602 or LOC103636404 or LOC100272666 or LOC103636404 or LOC100126887 or LOC103636404 or LOC100501739 or LOC103636404 or LOC100273063 or LOC103636404 or LOC100273463 or LOC103636404 or AC205536.3_FG003 or LOC103636404 or LOC100191305 or LOC103636404 or LOC103646156 or LOC103636404 or AC210173.4_FG005 or LOC103636404 or LOC103636404 or GRMZM2G012966 or LOC100384722 or LOC100193331 or LOC100384722 or LOC100281654 or LOC100384722 or GRMZM2G058925 or LOC100384722 or LOC100280087 or LOC100384722 or LOC103638801 or LOC100384722 or LOC103632819 or LOC100384722 or GRMZM2G013357 or LOC100384722 or LOC100193602 or LOC100384722 or LOC100272666 or LOC100384722 or LOC100126887 or LOC100384722 or LOC100501739 or LOC100384722 or LOC100273063 or LOC100384722 or LOC100273463 or LOC100384722 or AC205536.3_FG003 or LOC100384722 or LOC100191305 or LOC100384722 or LOC103646156 or LOC100384722 or AC210173.4_FG005 or LOC100384722 or LOC100384722 or GRMZM2G012966 or LOC100193331 or LOC100281654 or LOC100193331 or GRMZM2G058925 or LOC100193331 or LOC100280087 or LOC100193331 or LOC103638801 or LOC100193331 or LOC103632819 or LOC100193331 or GRMZM2G013357 or LOC100193331 or LOC100193602 or LOC100193331 or LOC100272666 or LOC100193331 or LOC100126887 or LOC100193331 or LOC100501739 or LOC100193331 or LOC100273063 or LOC100193331 or LOC100273463 or LOC100193331 or AC205536.3_FG003 or LOC100193331 or LOC100191305 or LOC100193331 or LOC103646156 or LOC100193331 or AC210173.4_FG005 or LOC100193331 or LOC100193331 or GRMZM2G012966 or LOC100281654 or GRMZM2G058925 or LOC100281654 or LOC100280087 or LOC100281654 or LOC103638801 or LOC100281654 or LOC103632819 or LOC100281654 or GRMZM2G013357 or LOC100281654 or LOC100193602 or LOC100281654 or LOC100272666 or LOC100281654 or LOC100126887 or LOC100281654 or LOC100501739 or LOC100281654 or LOC100273063 or LOC100281654 or LOC100273463 or LOC100281654 or AC205536.3_FG003 or LOC100281654 or LOC100191305 or LOC100281654 or LOC103646156 or LOC100281654 or AC210173.4_FG005 or LOC100281654 or LOC100281654 or GRMZM2G012966 or GRMZM2G058925 or LOC100280087 or GRMZM2G058925 or LOC103638801 or GRMZM2G058925 or LOC103632819 or GRMZM2G058925 or GRMZM2G013357 or GRMZM2G058925 or LOC100193602 or GRMZM2G058925 or LOC100272666 or GRMZM2G058925 or LOC100126887 or GRMZM2G058925 or LOC100501739 or GRMZM2G058925 or LOC100273063 or GRMZM2G058925 or LOC100273463 or GRMZM2G058925 or AC205536.3_FG003 or GRMZM2G058925 or LOC100191305 or GRMZM2G058925 or LOC103646156 or GRMZM2G058925 or AC210173.4_FG005 or GRMZM2G058925 or GRMZM2G058925 or GRMZM2G012966 or LOC100280087 or LOC103638801 or LOC100280087 or LOC103632819 or LOC100280087 or GRMZM2G013357 or LOC100280087 or LOC100193602 or LOC100280087 or LOC100272666 or LOC100280087 or LOC100126887 or LOC100280087 or LOC100501739 or LOC100280087 or LOC100273063 or LOC100280087 or LOC100273463 or LOC100280087 or AC205536.3_FG003 or LOC100280087 or LOC100191305 or LOC100280087 or LOC103646156 or LOC100280087 or AC210173.4_FG005 or LOC100280087 or LOC100280087 or GRMZM2G012966 or LOC103638801 or LOC103632819 or LOC103638801 or GRMZM2G013357 or LOC103638801 or LOC100193602 or LOC103638801 or LOC100272666 or LOC103638801 or LOC100126887 or LOC103638801 or LOC100501739 or LOC103638801 or LOC100273063 or LOC103638801 or LOC100273463 or LOC103638801 or AC205536.3_FG003 or LOC103638801 or LOC100191305 or LOC103638801 or LOC103646156 or LOC103638801 or AC210173.4_FG005 or LOC103638801 or LOC103638801 or GRMZM2G012966 or LOC103632819 or GRMZM2G013357 or LOC103632819 or LOC100193602 or LOC103632819 or LOC100272666 or LOC103632819 or LOC100126887 or LOC103632819 or LOC100501739 or LOC103632819 or LOC100273063 or LOC103632819 or LOC100273463 or LOC103632819 or AC205536.3_FG003 or LOC103632819 or LOC100191305 or LOC103632819 or LOC103646156 or LOC103632819 or AC210173.4_FG005 or LOC103632819 or LOC103632819 or GRMZM2G012966 or GRMZM2G013357 or LOC100193602 or GRMZM2G013357 or LOC100272666 or GRMZM2G013357 or LOC100126887 or GRMZM2G013357 or LOC100501739 or GRMZM2G013357 or LOC100273063 or GRMZM2G013357 or LOC100273463 or GRMZM2G013357 or AC205536.3_FG003 or GRMZM2G013357 or LOC100191305 or GRMZM2G013357 or LOC103646156 or GRMZM2G013357 or AC210173.4_FG005 or GRMZM2G013357 or GRMZM2G013357 or GRMZM2G012966 or LOC100193602 or LOC100272666 or LOC100193602 or LOC100126887 or LOC100193602 or LOC100501739 or LOC100193602 or LOC100273063 or LOC100193602 or LOC100273463 or LOC100193602 or AC205536.3_FG003 or LOC100193602 or LOC100191305 or LOC100193602 or LOC103646156 or LOC100193602 or AC210173.4_FG005 or LOC100193602 or LOC100193602 or GRMZM2G012966 or LOC100272666 or LOC100126887 or LOC100272666 or LOC100501739 or LOC100272666 or LOC100273063 or LOC100272666 or LOC100273463 or LOC100272666 or AC205536.3_FG003 or LOC100272666 or LOC100191305 or LOC100272666 or LOC103646156 or LOC100272666 or AC210173.4_FG005 or LOC100272666 or LOC100272666 or GRMZM2G012966 or LOC100126887 or LOC100501739 or LOC100126887 or LOC100273063 or LOC100126887 or LOC100273463 or LOC100126887 or AC205536.3_FG003 or LOC100126887 or LOC100191305 or LOC100126887 or LOC103646156 or LOC100126887 or AC210173.4_FG005 or LOC100126887 or LOC100126887 or GRMZM2G012966 or LOC100501739 or LOC100273063 or LOC100501739 or LOC100273463 or LOC100501739 or AC205536.3_FG003 or LOC100501739 or LOC100191305 or LOC100501739 or LOC103646156 or LOC100501739 or AC210173.4_FG005 or LOC100501739 or LOC100501739 or GRMZM2G012966 or LOC100273063 or LOC100273463 or LOC100273063 or AC205536.3_FG003 or LOC100273063 or LOC100191305 or LOC100273063 or LOC103646156 or LOC100273063 or AC210173.4_FG005 or LOC100273063 or LOC100273063 or GRMZM2G012966 or LOC100273463 or AC205536.3_FG003 or LOC100273463 or LOC100191305 or LOC100273463 or LOC103646156 or LOC100273463 or AC210173.4_FG005 or LOC100273463 or LOC100273463 or GRMZM2G012966 or AC205536.3_FG003 or LOC100191305 or AC205536.3_FG003 or LOC103646156 or AC205536.3_FG003 or AC210173.4_FG005 or AC205536.3_FG003 or AC205536.3_FG003 or GRMZM2G012966 or LOC100191305 or LOC103646156 or LOC100191305 or AC210173.4_FG005 or LOC100191305 or LOC100191305 or GRMZM2G012966 or LOC103646156 or AC210173.4_FG005 or LOC103646156 or LOC103646156 or GRMZM2G012966 or AC210173.4_FG005 or AC210173.4_FG005 or GRMZM2G012966 or GRMZM2G012966

11. rxn07502
   Anthracene-9,10-Dihydrodiol -> 2 H+ + 9,10-Dihydroxyanthracene  ( Mesophyll plastid)
   Genes: LOC100280420

12. rxn07515
   Oxygen + 1,2-Anthracenediol <-> 4-(3-Hydroxy-2-Naphthyl)-2-Oxobut-3-Enoic Acid  ( Bundle sheath mitochondria)
   Genes: GRMZM2G062056

13. rxn07515
   Oxygen + 1,2-Anthracenediol <-> 4-(3-Hydroxy-2-Naphthyl)-2-Oxobut-3-Enoic Acid  ( Bundle sheath plastid)
   Genes: GRMZM2G062056

14. rxn07515
   Oxygen + 1,2-Anthracenediol <-> 4-(3-Hydroxy-2-Naphthyl)-2-Oxobut-3-Enoic Acid  ( Bundle Sheath Peroxisome)
   Genes: GRMZM2G062056

15. rxn07515
   Oxygen + 1,2-Anthracenediol <-> 4-(3-Hydroxy-2-Naphthyl)-2-Oxobut-3-Enoic Acid  ( Mesophyll mitochondria)
   Genes: GRMZM2G062056

16. rxn07515
   Oxygen + 1,2-Anthracenediol <-> 4-(3-Hydroxy-2-Naphthyl)-2-Oxobut-3-Enoic Acid  ( Mesophyll plastid)
   Genes: GRMZM2G062056

Subsystem: Polycyclic aromatic hydrocarbon degradation